One subsystem of 525284.18 (emmamglass/PATHGENN), a genome-scale metabolic model of Gardnerella vaginalis ATCC 14019: 13 reactions and 14 genes.
The model file names no subsystems; reactions are grouped by the subsystem or pathway that their identifiers have in BiGG, VMH, KEGG or MetaCyc, so a group may be only a fragment of its pathway.
The model names genes by KEGG entries, such as poc:NCTC13071_01717. These are probably homologs, not this organism's own genes.

1. NAD diphosphatase, EC 3.6.1.22, 3.6.1.9
   H2O + NAD => AMP + 2 H+ + Nicotinamide ribonucleotide  (cytosol)
   Genes: poc:NCTC13071_01717

2. Atp:Nicotinamide-Nucleotide Adenylyltransferase, Nucleus, EC 2.7.7.1, 2.7.7.18
   Nicotinamide ribonucleotide + ATP <=> NAD + PPi  (cytosol)
   Genes: gvg:HMPREF0421_20862 or mul:MUL_3692

3. Nicotinamide-D-ribonucleotide amidohydrolase, EC 3.5.1.42
   H2O + Nicotinamide ribonucleotide <=> NH3 + Nicotinate ribonucleotide  (cytosol)
   Genes: gvg:HMPREF0421_20869

4. Atp:Nicotinamide-Nucleotide Adenylyltransferase, Nucleus, EC 2.7.7.1, 2.7.7.18
   Nicotinate ribonucleotide + ATP => Deamido-NAD + PPi  (cytosol)
   Genes: gvg:HMPREF0421_20862 or mul:MUL_3692

5. Deamino-NAD+ nucleotidohydrolase, EC 3.6.1.22, 3.6.1.9
   H2O + Deamido-NAD <=> AMP + 2 H+ + Nicotinate ribonucleotide  (cytosol)
   Genes: poc:NCTC13071_01717

6. Nicotinate Phosphoribosyltransferase, EC 2.4.2.11
   PPi + Nicotinate ribonucleotide <=> Niacin + PRPP  (cytosol)
   Genes: gvg:HMPREF0421_21136 or aaxa:NCTC10138_01451

7. Nicotinamidase, EC 3.5.1.19, 3.5.1.4
   H2O + Nicotinamide <=> NH3 + Niacin  (cytosol)
   Genes: tep:TepRe1_1603

8. Nicotinate D-ribonucleotide phosphohydrolase, EC 3.1.3.5
   H2O + Nicotinate ribonucleotide => Nicotinate D-ribonucleoside + Phosphate  (cytosol)
   Genes: bih:BIP78_1623

9. Nad(+) Synthase (Glutamine-Hydrolysing), EC 6.3.5.1
   H2O + ATP + L-Glutamine + Deamido-NAD => NAD + PPi + AMP + L-Glutamate + 2 H+  (cytosol)
   Genes: gvg:HMPREF0421_20632

10. Nicotinamide ribonucleotide phosphohydrolase, EC 3.1.3.5
   H2O + Nicotinamide ribonucleotide <=> Phosphate + N-Ribosylnicotinamide  (cytosol)
   Genes: bih:BIP78_1623

11. N-ribosylnicotinamide ribohydrolase, EC 3.2.2.-, 3.2.2.1
   N-Ribosylnicotinamide + H2O => Nicotinamide + beta-D-Ribofuranose + H+  (cytosol)
   Genes: gvh:HMPREF9231_1032 or gvg:HMPREF0421_21146 or gvg:HMPREF0421_20900

12. 2,6-dihydroxypseudooxynicotinehydrolase, EC 3.7.1.-, 3.7.1.19
   2,6-Dihydroxypseudooxynicotine + H2O <=> 4-Methylaminobutyrate + 2,6-Dihydroxypyridine + H+  (cytosol)
   Genes: nca:Noca_0613

13. Rxnbwi-19.X, EC 2.7.1.23
   ATP + NAD <=> NADP + ADP + H+  (cytosol)
   Genes: gvg:HMPREF0421_20594

Genes: gvg:HMPREF0421_20862, mul:MUL_3692, poc:NCTC13071_01717, nca:Noca_0613, gvg:HMPREF0421_21136, aaxa:NCTC10138_01451, gvh:HMPREF9231_1032, gvg:HMPREF0421_21146, gvg:HMPREF0421_20900, tep:TepRe1_1603, gvg:HMPREF0421_20632, gvg:HMPREF0421_20869, gvg:HMPREF0421_20594, bih:BIP78_1623

Subsystem: Nicotinate and nicotinamide metabolism